AGORA2 Enterococcus faecalis UAA1180: Glycine, serine, alanine, and threonine metabolism
Organism: Enterococcus faecalis UAA1180
11 reactions and 10 genes.

reaction | equation | compartment | EC | gene rule | PMID
ASPKi: aspartate kinase, irreversible | L-aspartate + ATP => 4-Phospho-L-aspartate + ADP | cytosol | - | 1158552.3.169.peg | -
ASAD: aspartate-semialdehyde dehydrogenase | L-Aspartate 4-semialdehyde + Nicotinamide adenine dinucleotide phosphate + hydrogenphosphate <=> 4-Phospho-L-aspartate + proton + Nicotinamide adenine dinucleotide phosphate - reduced | cytosol | 1.2.1.11 | 1158552.3.976_2.peg | -
GCCb: glycine cleavage complex | S-Aminomethyldihydrolipoylprotein + 5,6,7,8-Tetrahydrofolate => Dihydrolipolprotein + 5,10-Methylenetetrahydrofolate + Ammonium | cytosol | 2.1.2.10 | unknown gene and UA1_RS12765 | -
GCCc: glycine-cleavage complex | Dihydrolipolprotein + Nicotinamide adenine dinucleotide => proton + Lipoylprotein + Nicotinamide adenine dinucleotide - reduced | cytosol | 1.8.1.4 | (UA1_RS12765 and unknown genes and UA1_RS12765 and unknown gene) | -
GHMT2r: Glycine Hydroxymethyltransferase, Reversible | L-serine + 5,6,7,8-Tetrahydrofolate <=> Glycine + Water + 5,10-Methylenetetrahydrofolate | cytosol | 2.1.2.1 | 1158552.3.1951.peg | -
HSDx: homoserine dehydrogenase (NADH) | L-homoserine + Nicotinamide adenine dinucleotide <=> L-Aspartate 4-semialdehyde + proton + Nicotinamide adenine dinucleotide - reduced | cytosol | 1.1.1.3 | 1158552.3.1865.peg | -
HSDy: homoserine dehydrogenase (NADPH) | L-homoserine + Nicotinamide adenine dinucleotide phosphate <=> L-Aspartate 4-semialdehyde + proton + Nicotinamide adenine dinucleotide phosphate - reduced | cytosol | 1.1.1.3 | 1158552.3.1865.peg | -
HSK: homoserine kinase | ATP + L-homoserine => ADP + proton + O-phosphonato-L-homoserine(2-) | cytosol | 2.7.1.39 | 1158552.3.1863_6.peg | -
THRS: Threonine Synthase | Water + O-phosphonato-L-homoserine(2-) => hydrogenphosphate + L-threonine | cytosol | 4.2.3.1 | 1158552.3.1864.peg | -
PGCDr: 3-Phospho-D-glycerateNAD+ 2-oxidoreductase | 3-Phospho-D-glycerate + Nicotinamide adenine dinucleotide <=> 3-phosphonatooxypyruvate(3-) + proton + Nicotinamide adenine dinucleotide - reduced | cytosol | 1.1.1.95 | 1158552.3.2230.peg or 1158552.3.2513.peg | -
SPTc: serine-pyruvate aminotransferase | Pyruvate + L-serine <=> L-alanine + 3-hydroxypyruvate | cytosol | 2.6.1.51 | UA1_RS14885 and UA1_RS14885 | -

Genes: 1158552.3.976_2.peg, 1158552.3.169.peg, UA1_RS12765, 1158552.3.1951.peg, 1158552.3.1865.peg, 1158552.3.1863_6.peg, 1158552.3.2230.peg, 1158552.3.2513.peg, UA1_RS14885, 1158552.3.1864.peg